One subsystem of blankName (saracardoso/Metabolic_Models), a genome-scale metabolic model of Homo sapiens: 455 reactions and 65 genes (part 1 of 3).

1. Transport into the Mitochondria (Carnitine)
   ocosatetraenoylcarnitine [cytosol] -> ocosatetraenoylcarnitine [mitochondria]
   Genes: SLC25A20 Closed in the default model.

2. Aldehyde Dehydrogenase (Pristanal, NAD)
   H2O + NAD+ + 2(S)-pristanal -> 2 H+ + NADH + pristanic acid  (cytosol)
   Genes: ALDH3A2
   Evidence: PMID 11591435, 8528251

3. Fatty-Acid- Coenzyme A Ligase, EC 6.2.1.3
   ATP + CoA + pristanic acid -> AMP + PPi + Pristanoyl Coenzyme A  (cytosol)
   Genes: SLC27A2
   Evidence: PMID 11591435

4. Transport into the Mitochondria (Carnitine)
   eicosanoylcarnitine [cytosol] -> eicosanoylcarnitine [mitochondria]
   Genes: SLC25A20 Closed in the default model.

5. C160 Transport into the Mitochondria
   L-palmitoylcarnitine [cytosol] -> L-palmitoylcarnitine [mitochondria]
   Genes: SLC25A20
   Evidence: PMID 14598172 Closed in the default model.

6. C161 Transport into the Mitochondria, EC 2.3.1.21
   palmitoleoyl-carnitine [cytosol] -> palmitoleoyl-carnitine [mitochondria]
   Genes: SLC25A20 Closed in the default model.

7. C180 Transport into the Mitochondria
   stearoylcarnitine [cytosol] -> stearoylcarnitine [mitochondria]
   Genes: SLC25A20
   Evidence: PMID 14598172 Closed in the default model.

8. Arachidonic Acid Transport into the Mitochondria
   arachidonyl-carnitine [cytosol] -> arachidonyl-carnitine [mitochondria]
   Genes: SLC25A20
   Evidence: PMID 14598172 Closed in the default model.

9. C226 Transport into the Mitochondria
   docosahexaenoylcarnitine [cytosol] -> docosahexaenoylcarnitine [mitochondria]
   Evidence: PMID 14598172 Closed in the default model.

10. Transport into the Mitochondria (Carnitine)
   (7Z,10Z,13Z,16Z,19Z)-docosapentaenoylcarnitine [cytosol] -> (7Z,10Z,13Z,16Z,19Z)-docosapentaenoylcarnitine [mitochondria]
   Genes: SLC25A20 Closed in the default model.

11. Transport into the Mitochondria (Carnitine), EC 3.5.4.12
   (4Z,7Z,10Z,13Z,16Z)-docosapentaenoylcarnitine [cytosol] -> (4Z,7Z,10Z,13Z,16Z)-docosapentaenoylcarnitine [mitochondria]
   Genes: SLC25A20 Closed in the default model.

12. Transport into the Mitochondria (Carnitine)
   eicosatrienoylcarnitine [cytosol] -> eicosatrienoylcarnitine [mitochondria]
   Genes: SLC25A20 Closed in the default model.

13. Transport of 2, 6 Dimethylheptanoyl Carnitine, Mitochondrial, EC 2.5.1.1
   2,6-dimethylheptanoyl-carnitine [cytosol] <-> 2,6-dimethylheptanoyl-carnitine [mitochondria]

14. 4, 8 Dimethylnonanoyl Carnitine Transport, Mitochondrial, EC 2.3.1.21
   4,8-dimethylnonanoylcarnitine [cytosol] -> 4,8-dimethylnonanoylcarnitine [mitochondria]
   Evidence: PMID 9299016, 9819701 Closed in the default model.

15. Transport of 8Z,11Z,14Z,17Z-Eicosatetraenoylcarnitine, Mitochondrial
   (8Z,11Z,14Z,17Z)-eicosatetraenoylcarnitine [cytosol] -> (8Z,11Z,14Z,17Z)-eicosatetraenoylcarnitine [mitochondria]
   Genes: SLC25A20 Closed in the default model.

16. Fatty-Acid- Coenzyme A Ligase, EC 6.2.1.3
   ATP + CoA + elaidate <-> (2E)-octadecenoyl-CoA + AMP + PPi  (cytosol)
   Genes: ACSL1
   Evidence: PMID 15292367

17. Carnitine O-Palmitoyltransferase, EC 2.3.1.21
   (2E)-octadecenoyl-CoA + L-carnitine <-> (9E)-octadecenoylcarnitine + CoA  (cytosol)
   Genes: CPT1A or CPT1C or CPT1B

18. Transport of (9E)-Octadecenoylcarnitine, Mitochondrial, EC 2.3.1.21
   (9E)-octadecenoylcarnitine [cytosol] -> (9E)-octadecenoylcarnitine [mitochondria]
   Genes: SLC25A20 Closed in the default model.

19. Carnitine Transferase, EC 2.6.1.1
   (9E)-octadecenoylcarnitine + CoA <-> (2E)-octadecenoyl-CoA + L-carnitine  (mitochondria)
   Genes: CPT2

20. Beta Oxidation Fatty Acid, EC 4.2.1.74
   (2E)-octadecenoyl-CoA + 5 CoA + 4 FAD + 5 H2O + 5 NAD+ -> 5 acetyl-CoA + 4 FADH2 + 5 H+ + 5 NADH + octanoyl-CoA  (mitochondria)
   Genes: ACADM or ACADS Closed in the default model.

21. Acetyl Coenzyme A C-Acyltransferase, EC 2.3.1.16
   CoA + 3-Oxo-Cis-8-Tetradecenoyl Coenzyme A <-> acetyl-CoA + Cis-6-Dodecenoyl Coenzyme A  (mitochondria)
   Genes: HADHA or HADHB or ACAA2
   Evidence: PMID 10407780, 7775433

22. Acyl Coenzyme A Oxidase, EC 1.3.3.6
   O2 + Cis-6-Dodecenoyl Coenzyme A -> H2O2 + trans,cis-lauro-2,6-dienoyl-CoA  (mitochondria)
   Genes: ACOX1
   Evidence: PMID 11356164, 7775433

23. Beta Oxidation of Med/Long Chain Fatty Acid, EC 1.3.99.3
   3 CoA + 3 FAD + 3 H2O + 3 NAD+ + octanoyl-CoA -> 4 acetyl-CoA + 3 FADH2 + 3 H+ + 3 NADH  (mitochondria)
   Genes: ACADM or ACADS
   Evidence: PMID 2565344, 3035565 Closed in the default model.

24. Trans-Oct-2-Enoyl Coenzyme A Reductase, EC 1.3.1.38
   NADP+ + octanoyl-CoA <-> (2E)-octenoyl-CoA + H+ + NADPH  (mitochondria)
   Genes: PECR or MECR
   Evidence: PMID 12654921

25. Acyl-CoA Oxidase, EC 1.3.3.6
   octanoyl-CoA + ubiquinone -> (2E)-octenoyl-CoA + ubiquinol  (mitochondria)
   Genes: ACOX3 or ACOX1
   Evidence: PMID 17603022, 1774065, 3597357, 6240978, 7876265 Closed in the default model.

26. Fatty Acid Beta Oxidation (C8->C6), Mitochondrial
   CoA + FAD + H2O + NAD+ + octanoyl-CoA -> acetyl-CoA + FADH2 + H+ + hexanoyl-CoA + NADH  (mitochondria)
   Genes: ACADM and ECHS1 and HADH and ACAA2
   Evidence: PMID 20195903, 20490924, 17143551

27. Trans-Hex-2-Enoyl Coenzyme A Reductase, EC 1.3.1.38
   (2E)-hexenoyl-CoA + H+ + NADPH <-> hexanoyl-CoA + NADP+  (mitochondria)
   Genes: PECR or MECR
   Evidence: PMID 12654921

28. Acyl-CoA Oxidase, EC 1.3.3.6
   hexanoyl-CoA + ubiquinone -> (2E)-hexenoyl-CoA + ubiquinol  (mitochondria)
   Genes: ACOX3 or ACOX1
   Evidence: PMID 17603022, 1774065, 3597357, 6240978, 7876265 Closed in the default model.

29. Fatty Acid Beta Oxidation (C6:1->C4:0), Mitochondrial
   (2E)-hexenoyl-CoA + CoA + H2O + NAD+ -> acetyl-CoA + butyryl-CoA + H+ + NADH  (mitochondria)
   Genes: ECHS1 and HADH and ACAA2
   Evidence: PMID 20195903, 20490924, 17143551

30. Fatty Acid Beta Oxidation (C4->C2), Mitochondrial
   butyryl-CoA + CoA + FAD + H2O + NAD+ -> 2 acetyl-CoA + FADH2 + H+ + NADH  (mitochondria)
   Genes: ACADS and ECHS1 and HADH and ACAA2
   Evidence: PMID 20195903, 20490924, 17143551

31. Fatty Acid Beta Oxidation (C6->C4), Mitochondrial
   CoA + FAD + H2O + hexanoyl-CoA + NAD+ -> acetyl-CoA + butyryl-CoA + FADH2 + H+ + NADH  (mitochondria)
   Genes: ACADM and ECHS1 and HADH and ACAA2
   Evidence: PMID 20195903, 20490924, 17143551

32. Acyl-Coenzyme A Hydrolase, Mitochondrial
   H2O + hexanoyl-CoA -> CoA + H+ + Hexanoate (N-C6:0)  (mitochondria) Closed in the default model.

33. C161 Transport into the Mitochondria, EC 2.3.1.21
   CoA + hexadecenoylcarnitine(9) <-> (2E)-hexadecenoyl-CoA + L-carnitine  (mitochondria)
   Genes: CPT2

34. Beta Oxidation Fatty Acid, EC 4.2.1.74
   (2E)-hexadecenoyl-CoA + 4 CoA + 3 FAD + 4 H2O + 4 NAD+ -> 4 acetyl-CoA + 3 FADH2 + 4 H+ + 4 NADH + octanoyl-CoA  (mitochondria)
   Genes: ACADM or ACADS Closed in the default model.

35. Carnitine Transferase
   CoA + Alpha-Linolenyl Carnitine <-> L-carnitine + linolenoyl-CoA  (mitochondria)
   Genes: CPT2

36. Active Transport
   L-carnitine [mitochondria] + propanoyl-CoA [cytosol] <-> L-carnitine [cytosol] + propanoyl-CoA [mitochondria]
   Evidence: PMID 12133002, 4475632, 5810070

37. Carnitine O-Palmitoyltransferase, EC 2.3.1.21
   L-carnitine + (2E)-hexadecenoyl-CoA -> CoA + hexadecenoylcarnitine(9)  (cytosol)
   Genes: CPT1A or CPT1C or CPT1B Closed in the default model.

38. C161 Transport into the Mitochondria, EC 2.3.1.21
   hexadecenoylcarnitine(9) [cytosol] -> hexadecenoylcarnitine(9) [mitochondria]
   Genes: SLC25A20 Closed in the default model.

39. Transport of Octadecenoyl Coenzyme A into Mitochondrial Matrix, EC 2.3.1.21
   L-carnitine + oleoyl-CoA <-> CoA + octadecenoylcarnitine(5)  (cytosol)
   Genes: CPT1A or CPT1C or CPT1B
   Evidence: PMID 1988962

40. C181 Transport into the Mitochondria, EC 2.3.1.21
   octadecenoylcarnitine(5) [cytosol] -> octadecenoylcarnitine(5) [mitochondria]
   Genes: SLC25A20
   Evidence: PMID 14598172 Closed in the default model.

41. Transport of Octadecenoyl Coenzyme A into Mitochondrial Matrix, EC 2.3.1.21
   CoA + octadecenoylcarnitine(5) -> L-carnitine + oleoyl-CoA  (mitochondria)
   Genes: CPT2
   Evidence: PMID 1528846, 1988962 Closed in the default model.

42. Transport of 11-Octadecenoyl Carnitine into the Mitochondrial Matrix
   CoA + 11-Octadecenoyl Carnitine <-> L-carnitine + 11-Octadecenoyl Coenzyme A  (mitochondria)
   Genes: CPT2

43. Beta Oxidation Fatty Acid, EC 4.2.1.74
   5 CoA + 4 FAD + 5 H2O + 5 NAD+ + 11-Octadecenoyl Coenzyme A -> 5 acetyl-CoA + 4 FADH2 + 5 H+ + 5 NADH + octanoyl-CoA  (mitochondria)
   Genes: ACADM or ACADS Closed in the default model.

44. Fatty Acid Beta Oxidation (C18:1->C16:1), Mitochondrial
   CoA + FAD + H2O + NAD+ + 11-Octadecenoyl Coenzyme A -> acetyl-CoA + FADH2 + H+ + NADH + palmitoleoyl-CoA  (mitochondria)
   Genes: ACADVL and HADHA and HADHB
   Evidence: PMID 20195903, 20490924, 17143551

45. Beta Oxidation Fatty Acid, EC 4.2.1.74
   4 CoA + 3 FAD + 4 H2O + 4 NAD+ + palmitoleoyl-CoA -> 4 acetyl-CoA + 3 FADH2 + 4 H+ + 4 NADH + octanoyl-CoA  (mitochondria)
   Genes: ACADM or ACADS Closed in the default model.

46. Fatty Acid Beta Oxidation (C16:1->C14:1), Mitochondrial
   CoA + FAD + H2O + NAD+ + palmitoleoyl-CoA -> acetyl-CoA + FADH2 + H+ + NADH + 7-Tetradecenoyl Coenzyme A  (mitochondria)
   Genes: ACADVL and HADHA and HADHB
   Evidence: PMID 20195903, 20490924, 17143551

47. Fatty Acid Beta Oxidation (C14:1->C12:1), Mitochondrial
   CoA + FAD + H2O + NAD+ + 7-Tetradecenoyl Coenzyme A -> acetyl-CoA + FADH2 + H+ + NADH + 5-Dodecenoyl Coenzyme A  (mitochondria)
   Genes: ACADVL and HADHA and HADHB
   Evidence: PMID 20195903, 20490924, 17143551

48. Fatty Acid Beta Oxidation (C12:1->C10:1), Mitochondrial
   CoA + FAD + H2O + NAD+ + 5-Dodecenoyl Coenzyme A -> acetyl-CoA + FADH2 + H+ + NADH + trans-3-decenoyl-CoA  (mitochondria)
   Genes: ACADM and ECHS1 and HADH and ACAA2
   Evidence: PMID 20195903, 20490924, 17143551

49. Fatty Acid Beta Oxidation (C14:1->C14:1Oh), Mitochondrial
   FAD + H2O + 7-Tetradecenoyl Coenzyme A -> FADH2 + 3-Hydroxy Tetradecenoyl-7 Coenzyme A  (mitochondria)
   Genes: ACADVL and HADHA
   Evidence: PMID 21281499

50. Transport of 3-Hydroxytetradecenoyl Coenzyme A from Mitochondria into Cytosol
   3-Hydroxy Tetradecenoyl-7 Coenzyme A [mitochondria] <-> 3-Hydroxy Tetradecenoyl-7 Coenzyme A [cytosol]
   Genes: DBI
   Evidence: PMID 20511713, 11859412, 16908521, 8001684

51. Production of 3-Hydroxytetradecenoyl Carnitine
   L-carnitine + 3-Hydroxy Tetradecenoyl-7 Coenzyme A <-> CoA + 3-Hydroxy Tetradecenoyl-7-Carnitine  (cytosol)
   Genes: CPT1A or CPT1C or CPT1B
   Evidence: PMID 21281499

52. Excretion of 3-Hydroxy Tetradecenoyl-7-Carnitine
   3-Hydroxy Tetradecenoyl-7-Carnitine [cytosol] -> 3-Hydroxy Tetradecenoyl-7-Carnitine [extracellular]
   Evidence: PMID 21281499 Closed in the default model.

53. Production of 3-Hydroxyhexadecenoylcoa
   FAD + H2O + palmitoleoyl-CoA -> FADH2 + 3-Hydroxyhexadecenoyl Coenzyme A  (mitochondria)
   Genes: ACADVL and HADHA
   Evidence: PMID 9510849, 10657369

54. Transport of 3-Hydroxyhexadecenoylcoa from Mitochondria into the Cytosol
   3-Hydroxyhexadecenoyl Coenzyme A [mitochondria] <-> 3-Hydroxyhexadecenoyl Coenzyme A [cytosol]
   Genes: DBI
   Evidence: PMID 20511713, 11859412, 16908521, 8001684

55. Production of 3-Hydroxyhexadecenoylcarnitine
   L-carnitine + 3-Hydroxyhexadecenoyl Coenzyme A <-> CoA + 3-Hydroxyhexadecenoylcarnitine  (cytosol)
   Genes: CPT1A or CPT1C or CPT1B
   Evidence: PMID 15794660

56. Transport of 3-Hydroxyhexadecenoyl Carnitine into Extra Cellular Space
   3-Hydroxyhexadecenoylcarnitine [cytosol] -> 3-Hydroxyhexadecenoylcarnitine [extracellular]
   Evidence: PMID 19720082 Closed in the default model.

57. Beta Oxidation Fatty Acid, EC 4.2.1.74
   5 CoA + 4 FAD + 5 H2O + 5 NAD+ + oleoyl-CoA -> 5 acetyl-CoA + 4 FADH2 + 5 H+ + 5 NADH + octanoyl-CoA  (mitochondria)
   Genes: ACADM or ACADS Closed in the default model.

58. Carnitine Octadecenoyl Transferase
   CoA + octadecenoylcarnitine(5) -> L-carnitine + oleoyl-CoA  (cytosol)
   Evidence: PMID 21749716 Closed in the default model.

59. Carnitine O-Palmitoyltransferase, EC 2.3.1.21
   L-carnitine + linolenoyl-CoA <-> CoA + Alpha-Linolenyl Carnitine  (cytosol)
   Genes: CPT1A or CPT1C or CPT1B

60. Transport into the Mitochondria (Carnitine)
   Alpha-Linolenyl Carnitine [cytosol] <-> Alpha-Linolenyl Carnitine [mitochondria]
   Genes: SLC25A20

61. Production of Decanoylcarnitine
   decanoyl-CoA + L-carnitine <-> CoA + Decanoyl Carnitine  (cytosol)
   Genes: CPT1A or CPT1C or CPT1B
   Evidence: PMID 18767270, 18075239

62. Transport of Decanoyl Carnitine into Extra Cellular Space
   Decanoyl Carnitine [cytosol] -> Decanoyl Carnitine [extracellular]
   Evidence: PMID 19720082 Closed in the default model.

63. Production of Sebacoylcarnitine
   L-carnitine + Sebacoyl Coenzyme A -> CoA + Sebacoyl Carnitine  (cytosol)
   Genes: CPT1A or CPT1C or CPT1B
   Evidence: PMID 20173117 Closed in the default model.

64. Transport of Sebacoyl Carnitine into Extra Cellular Space
   Sebacoyl Carnitine [cytosol] -> Sebacoyl Carnitine [extracellular]
   Evidence: PMID 6959231, 3119938 Closed in the default model.

65. Production of 3-Ohdecanoylcarnitinec
   L-carnitine + (S)-hydroxydecanoyl-CoA <-> CoA + 3-Hydroxydecanoylcarnitine  (cytosol)
   Genes: CPT1A or CPT1C or CPT1B
   Evidence: PMID 10657396, 15794660

66. Transport of 3-Hydroxydecanoyl Carnitine into Extra Cellular Space
   3-Hydroxydecanoylcarnitine [cytosol] -> 3-Hydroxydecanoylcarnitine [extracellular]
   Evidence: PMID 19720082 Closed in the default model.

67. Production of Dodecanoylcarnitine
   lauroyl-CoA + L-carnitine -> CoA + Lauroyl Carnitine  (cytosol)
   Genes: CPT1A or CPT1C or CPT1B
   Evidence: PMID 12828998, 9498103, 3955080 Closed in the default model.

68. Transport of Lauroyl Carnitine into Extra Cellular Space
   Lauroyl Carnitine [cytosol] -> Lauroyl Carnitine [extracellular]
   Evidence: PMID 21463612, 12828998, 9498103, 20026021 Closed in the default model.

69. Production of 3-Ohdodecanoylcarnitinec
   L-carnitine + (S)-3-hydroxydodecanoyl-CoA <-> CoA + 3-Hydroxydodecanoylcarnitine  (cytosol)
   Genes: CPT1A or CPT1C or CPT1B
   Evidence: PMID 10657396, 15794660

70. Transport of 3-Hydroxydodecanoyl Carnitine into Extra Cellular Space
   3-Hydroxydodecanoylcarnitine [cytosol] -> 3-Hydroxydodecanoylcarnitine [extracellular]
   Evidence: PMID 15535801 Closed in the default model.

71. Production of Myristoylcarnitine
   L-carnitine + myristoyl-CoA -> CoA + tetradecanoylcarnitine  (cytosol)
   Genes: CPT1A or CPT1C or CPT1B
   Evidence: PMID 19137688, 15653102, 12403251 Closed in the default model.

72. Production of Tetradecadienoylcarnitine
   L-carnitine + Tetradecadienoyl Coenzyme A -> CoA + Tetradecadienoyl Carnitine  (cytosol)
   Genes: CPT1A or CPT1C or CPT1B
   Evidence: PMID 11433098 Closed in the default model.

73. Transport of Tetradecadienoyl Carnitine into Extra Cellular Space
   Tetradecadienoyl Carnitine [cytosol] -> Tetradecadienoyl Carnitine [extracellular]
   Evidence: PMID 19720082 Closed in the default model.

74. Production of 3-Hydroxytetradeca Dienoyl Carnitine
   L-carnitine + 3-Hydroxy Trans5,8Tetradecadienoyl Coenzyme A <-> CoA + 3-Hydroxy Trans5,8Tetradecadienoyl Carnitine  (cytosol)
   Genes: CPT1A or CPT1C or CPT1B
   Evidence: PMID 21281499

75. Excretion of 3-Hydroxy Trans5,8Tetradecadienoyl Carnitine
   3-Hydroxy Trans5,8Tetradecadienoyl Carnitine [cytosol] -> 3-Hydroxy Trans5,8Tetradecadienoyl Carnitine [extracellular]
   Evidence: PMID 21281499 Closed in the default model.

76. Production of 3-Hydroxytetradecanoylcarnitine
   L-carnitine + (S)-3-hydroxytetradecanoyl-CoA <-> CoA + 3-Hydroxy-Tetradecanoyl Carnitine  (cytosol)
   Genes: CPT1A or CPT1C or CPT1B
   Evidence: PMID 15896654

77. Transport of 3-Hydroxy-Tetradecanoyl Carnitine into Extra Cellular Space
   3-Hydroxy-Tetradecanoyl Carnitine [cytosol] -> 3-Hydroxy-Tetradecanoyl Carnitine [extracellular]
   Evidence: PMID 20583174 Closed in the default model.

78. Production of 3-Hydroxy Hexadecadienoyl Carnitine
   L-carnitine + 3-Hydroxy Trans7,10-Hexadecadienoyl Coenzyme A <-> CoA + 3-Hydroxy Trans7,10-Hexadecadienoyl Carnitine  (cytosol)
   Genes: CPT1A or CPT1C or CPT1B
   Evidence: PMID 21281499

79. Excretion of 3-Hydroxy Trans7,10-Hexadecadienoyl Carnitine
   3-Hydroxy Trans7,10-Hexadecadienoyl Carnitine [cytosol] -> 3-Hydroxy Trans7,10-Hexadecadienoyl Carnitine [extracellular]
   Evidence: PMID 21281499 Closed in the default model.

80. Production of Hexadecanedioylcarnitine
   L-carnitine + Hexadecanedioyl Coenzyme A <-> CoA + Hexadecanedioic Acid Mono-L-Carnitine Ester  (cytosol)
   Genes: CPT1A or CPT1C or CPT1B
   Evidence: PMID 20173117

81. Transport of Hexadecanedioic Acid Mono-L-Carnitine Ester into Extra Cellular Space
   Hexadecanedioic Acid Mono-L-Carnitine Ester [cytosol] -> Hexadecanedioic Acid Mono-L-Carnitine Ester [extracellular]
   Evidence: PMID 2064600 Closed in the default model.

82. Production of 3-Hydroxyhexadecanoylcarnitinec
   L-carnitine + 3-Hydroxyhexadecanoyl Coenzyme A <-> CoA + 3-Hydroxyhexadecanoylcarnitine  (cytosol)
   Genes: CPT1A or CPT1C or CPT1B
   Evidence: PMID 15794660

83. Transport of 3-Hydroxyhexadecanoyl Carnitine into Extra Cellular Space
   3-Hydroxyhexadecanoylcarnitine [cytosol] -> 3-Hydroxyhexadecanoylcarnitine [extracellular]
   Evidence: PMID 19720082 Closed in the default model.

84. Production of 3-Hydroxyoctadecadienoylcarnitine
   L-carnitine + 3-Hydroxyoctadecadienoyl Coenzyme A <-> CoA + 3-Hydroxyoctadecadienoylcarnitine  (cytosol)
   Genes: CPT1A or CPT1C or CPT1B
   Evidence: PMID 15794660

85. Transport of 3-Hydroxyoctadecadienoyl Carnitine into Extra Cellular Space
   3-Hydroxyoctadecadienoylcarnitine [cytosol] -> 3-Hydroxyoctadecadienoylcarnitine [extracellular] Closed in the default model.

86. Production of 3-Hydroxyoctadecanoylcarnitine
   L-carnitine + (S)-3-Hydroxyoctadecanoyl Coenzyme A <-> CoA + 3-Hydroxyoctadecanoyl Carnitine  (cytosol)
   Genes: CPT1A or CPT1C or CPT1B
   Evidence: PMID 7977144

87. Transport of 3-Hydroxyoctadecanoyl Carnitine into Extra Cellular Space
   3-Hydroxyoctadecanoyl Carnitine [cytosol] -> 3-Hydroxyoctadecanoyl Carnitine [extracellular]
   Evidence: PMID 19720082 Closed in the default model.

88. Production of 3-Hydroxybytyryl Carnitinec
   L-carnitine + (R)-3-hydroxybutanoyl-CoA <-> CoA + 3-Hydroxy Butyryl Carnitine  (cytosol)
   Genes: CPT1A or CPT1C or CPT1B
   Evidence: PMID 17442642

89. Transport of 3-Hydroxy Butyryl Carnitine into Extra Cellular Space
   3-Hydroxy Butyryl Carnitine [cytosol] -> 3-Hydroxy Butyryl Carnitine [extracellular]
   Evidence: PMID 20157782, 17347912, 11489939 Closed in the default model.

90. Production of Isovalerylcarnitine
   L-carnitine + isovaleryl-CoA <-> CoA + Isovaleryl Carnitine  (cytosol)
   Genes: CPT1A or CPT1C or CPT1B
   Evidence: PMID 20807522, 20591710

91. Transport of Isovaleryl Carnitine into the Extra Cellular Space
   Isovaleryl Carnitine [cytosol] -> Isovaleryl Carnitine [extracellular]
   Evidence: PMID 19720082 Closed in the default model.

92. Production of Tiglylcarnitine
   L-carnitine + tiglyl-CoA <-> CoA + Tiglyl Carnitine  (cytosol)
   Genes: CPT1A or CPT1C or CPT1B
   Evidence: PMID 8930414, 14518824

93. Transport of Tiglyl Carnitine into the Extra Cellular Fluid
   Tiglyl Carnitine [cytosol] -> Tiglyl Carnitine [extracellular]
   Evidence: PMID 20157782 Closed in the default model.

94. Production of Hexanoylcarnitine
   hexanoyl-CoA + L-carnitine <-> CoA + Hexanoyl Carnitine  (cytosol)
   Genes: CPT1A or CPT1C or CPT1B
   Evidence: PMID 8214594, 8496747, 8491807

95. Transport of Hexanoyl Carnitine into the Extra Cellular Fluid
   Hexanoyl Carnitine [cytosol] -> Hexanoyl Carnitine [extracellular]
   Evidence: PMID 19720082 Closed in the default model.

96. Production of Adipoylcarnitine
   L-carnitine + Adipoyl Coenzyme A -> CoA + Adipoyl Carnitine  (cytosol)
   Genes: CPT1A or CPT1C or CPT1B Closed in the default model.

97. Transport of Adipoyl Carnitine into the Extra Cellular Fluid
   Adipoyl Carnitine [cytosol] -> Adipoyl Carnitine [extracellular]
   Evidence: PMID 19720082 Closed in the default model.

98. Production of Suberylcarnitine
   L-carnitine + Suberyl Coenzyme A -> CoA + Suberyl Carnitine  (cytosol)
   Genes: CPT1A or CPT1C or CPT1B Closed in the default model.

99. Transport of Suberyl Carnitine into the Extra Cellular Space
   Suberyl Carnitine [cytosol] -> Suberyl Carnitine [extracellular]
   Evidence: PMID 6959231 Closed in the default model.

100. Formation of Dodecanedioyl Carnitine
   L-carnitine + Dodecanedioyl Coenzyme A -> CoA + Dodecanedioyl Carnitine  (cytosol)
   Genes: CPT1A or CPT1C or CPT1B
   Evidence: PMID 16146704 Closed in the default model.

101. Excretion of Dodecanedioyl Carnitine
   Dodecanedioyl Carnitine [cytosol] -> Dodecanedioyl Carnitine [extracellular]
   Evidence: PMID 16146704 Closed in the default model.

102. Transport of Dodecanedioyl Carnitine into Cytosol
   Dodecanedioyl Carnitine [peroxisome] <-> Dodecanedioyl Carnitine [cytosol]
   Genes: SLC25A20
   Evidence: PMID 18264800

103. Malonylcoa->Malonylcarnitine
   L-carnitine + malonyl-CoA -> CoA + Malonyl Carnitine  (cytosol)
   Genes: CPT1A or CPT1C or CPT1B
   Evidence: PMID 12651823, 18192268 Closed in the default model.

104. Transport of Malonyl Carnitine into Extra Cellular Space
   Malonyl Carnitine [cytosol] -> Malonyl Carnitine [extracellular]
   Evidence: PMID 19720082 Closed in the default model.

105. Succ->C4Dcc
   L-carnitine + succinyl-CoA <-> CoA + Succinyl Carnitine  (cytosol)
   Genes: CPT1A or CPT1C or CPT1B
   Evidence: PMID 15060085

106. Transport of Succinyl Carnitine into Cytosol
   Succinyl Carnitine [peroxisome] <-> Succinyl Carnitine [cytosol]
   Genes: SLC25A20
   Evidence: PMID 18264800

107. Transport of Succinyl Carnitine into the Extra Cellular Space
   Succinyl Carnitine [cytosol] -> Succinyl Carnitine [extracellular]
   Evidence: PMID 9266369 Closed in the default model.

108. Production of Glutaryl Carnitine
   H+ + L-carnitine + glutaryl-CoA <-> CoA + Glutaryl Carnitine  (cytosol)
   Genes: CPT1A or CPT1C or CPT1B
   Evidence: PMID 16602100

109. Transport of Glutaryl Carnitine into the Extra Cellular Fluid
   Glutaryl Carnitine [cytosol] -> Glutaryl Carnitine [extracellular]
   Evidence: PMID 19720082 Closed in the default model.

110. (3-Hydroxyisovalerylcoa->3-Hydroxyisovalerylcarnitine)
   L-carnitine + 3-Hydroxyisovaleryl Coenzyme A <-> CoA + 3-Hydroxy-Isovaleryl Carnitine  (cytosol)
   Genes: CPT1A or CPT1C or CPT1B
   Evidence: PMID 8582058

111. Transport of 3-Hydroxy-Isovaleryl Carnitine into Extra Cellular Space
   3-Hydroxy-Isovaleryl Carnitine [cytosol] -> 3-Hydroxy-Isovaleryl Carnitine [extracellular]
   Evidence: PMID 19720082 Closed in the default model.

112. Transport of 11-Octadecenoyl Carnitine into the Mitochondrial Matrix
   L-carnitine + 11-Octadecenoyl Coenzyme A <-> CoA + 11-Octadecenoyl Carnitine  (cytosol)
   Genes: CPT1A or CPT1C or CPT1B

113. Transport of 11-Octadecenoyl Carnitine into the Mitochondrial Matrix
   11-Octadecenoyl Carnitine [cytosol] <-> 11-Octadecenoyl Carnitine [mitochondria]
   Genes: SLC25A20

114. Beta Oxidation of Fatty Acid, EC 4.2.1.74
   5 CoA + 2 FAD + 5 H2O + linolenoyl-CoA + 5 NAD+ -> 5 acetyl-CoA + 2 FADH2 + 5 H+ + 5 NADH + octanoyl-CoA  (mitochondria)
   Genes: ACADM or ACADS Closed in the default model.

115. Fatty Acid Beta Oxidation (C18:3->C16:3), Mitochondrial
   CoA + FAD + H2O + linolenoyl-CoA + NAD+ -> acetyl-CoA + FADH2 + H+ + NADH + 7,10,13-Hexadecatrienoyl Coenzyme A  (mitochondria)
   Genes: ACADVL and HADHA and HADHB
   Evidence: PMID 20195903, 20490924, 17143551

116. Fatty Acid Beta Oxidation (C16:3->C14:3), Mitochondrial
   CoA + FAD + H2O + NAD+ + 7,10,13-Hexadecatrienoyl Coenzyme A -> acetyl-CoA + FADH2 + H+ + NADH + 5,8,11-Tetradecatrienoyl Coenzyme A  (mitochondria)
   Genes: ACADVL and HADHA and HADHB
   Evidence: PMID 20195903, 20490924, 17143551

117. Fatty Acid Beta Oxidation (C14:3->C12:3), Mitochondrial
   CoA + FAD + H2O + NAD+ + 5,8,11-Tetradecatrienoyl Coenzyme A -> acetyl-CoA + FADH2 + H+ + NADH + 3,6,9-Dodecatrienoyl Coenzyme A  (mitochondria)
   Genes: ACADVL and HADHA and HADHB
   Evidence: PMID 20195903, 20490924, 17143551

118. Isomerization (C12:3), Mitochondrial
   3,6,9-Dodecatrienoyl Coenzyme A -> 2,6,9-Dodecatrienoyl Coenzyme A  (mitochondria)
   Genes: ECI1
   Evidence: PMID 15351645

119. Fatty Acid Beta Oxidation (C12:3->C10:2), Mitochondrial
   CoA + H2O + NAD+ + 2,6,9-Dodecatrienoyl Coenzyme A -> acetyl-CoA + H+ + NADH + 4,7-Decadienoyl Coenzyme A  (mitochondria)
   Genes: ECHS1 and HADH and ACAA2
   Evidence: PMID 20195903, 20490924, 17143551

120. Fatty Acid Beta Oxidation (C10:2->C10:3), Mitochondrial
   FAD + 4,7-Decadienoyl Coenzyme A -> FADH2 + 2,4,7-Decatrienoyl Coenzyme A  (mitochondria)
   Genes: ACADM
   Evidence: PMID 15337167

121. Fatty Acid Beta Oxidation (C10:3->C10:2), Mitochondrial
   H+ + NADPH + 2,4,7-Decatrienoyl Coenzyme A -> NADP+ + 3,7-Decadienoyl Coenzyme A  (mitochondria)
   Genes: DECR1
   Evidence: PMID 7818482

122. Isomerization (C10:2), Mitochondrial
   3,7-Decadienoyl Coenzyme A -> 2,7-Decadienoyl Coenzyme A  (mitochondria)
   Genes: ECI1
   Evidence: PMID 15351645

123. Fatty Acid Beta Oxidation (C10:2->C8:1), Mitochondrial
   CoA + H2O + NAD+ + 2,7-Decadienoyl Coenzyme A -> acetyl-CoA + H+ + NADH + 5-Octenoyl Coenzyme A  (mitochondria)
   Genes: ECHS1 and HADH and ACAA2
   Evidence: PMID 20195903, 20490924, 17143551

124. Fatty Acid Beta Oxidation (C8:1->C6:1), Mitochondrial
   CoA + FAD + H2O + NAD+ + 5-Octenoyl Coenzyme A -> acetyl-CoA + FADH2 + H+ + NADH + 3-Hexenoyl Coenzyme A  (mitochondria)
   Genes: ACADM and ECHS1 and HADH and ACAA2
   Evidence: PMID 20195903, 20490924, 17143551

125. Isomerization (C6:1), Mitochondrial
   3-Hexenoyl Coenzyme A -> (2E)-hexenoyl-CoA  (mitochondria)
   Genes: ECI1
   Evidence: PMID 15351645

126. Hydrolysis of 7, 10, 13-Hexadecatrienoylcoa to 7, 10, 13-Hexadecatrienoic Acid, EC 3.1.2.2
   H2O + 7,10,13-Hexadecatrienoyl Coenzyme A -> CoA + H+ + (Z,Z,Z)-7,10,13-Hexadecatrienoic Acid  (mitochondria)
   Genes: ACOT7 or ACOT8 or ACOT13 or ACOT2
   Evidence: PMID 11755680 Closed in the default model.

127. Fatty-Acid- Coenzyme A Ligase, EC 6.2.1.3
   ATP + CoA + Phytanate <-> AMP + phytanoyl-CoA + PPi  (cytosol)
   Genes: SLC27A2

128. Fatty-Acid- Coenzyme A Ligase (Butanoate), Mitochondrial, EC 6.2.1.2
   ATP + CoA + butyrate -> AMP + butyryl-CoA + PPi  (mitochondria)
   Genes: ACSM1
   Evidence: PMID 11470804, 3297476

129. Beta Oxidation of Long Chain Fatty Acid (Odd Chain), EC 1.3.99.3
   7 CoA + 7 FAD + 7 H2O + heptadecanoyl-CoA + 7 NAD+ -> 7 acetyl-CoA + 7 FADH2 + 7 H+ + 7 NADH + propanoyl-CoA  (mitochondria)
   Genes: ACADM
   Evidence: PMID 2565344 Closed in the default model.

130. Beta Oxidation of Fatty Acid, EC 4.2.1.74
   5 CoA + 3 FAD + 5 H2O + linoleoyl-CoA + 5 NAD+ -> 5 acetyl-CoA + 3 FADH2 + 5 H+ + 5 NADH + octanoyl-CoA  (mitochondria)
   Genes: ACADM or ACADS Closed in the default model.

131. Beta Oxidation of Fatty Acid, EC 4.2.1.74
   (6Z,9Z)-octadecadienoyl-CoA + 5 CoA + 3 FAD + 5 H2O + 5 NAD+ -> 5 acetyl-CoA + 3 FADH2 + 5 H+ + 5 NADH + octanoyl-CoA  (mitochondria)
   Genes: ACADM or ACADS Closed in the default model.

132. Beta Oxidation of Long Chain Fatty Acid, EC 4.2.1.74
   CoA + eicosanoyl-CoA + FAD + H2O + NAD+ -> acetyl-CoA + FADH2 + H+ + NADH + stearoyl-CoA  (mitochondria)
   Genes: ACADM or ACADS Closed in the default model.

133. Beta Oxidation of Long Chain Fatty Acid, EC 1.3.99.3
   CoA + FAD + H2O + NAD+ + stearoyl-CoA -> acetyl-CoA + FADH2 + H+ + NADH + palmitoyl-CoA  (mitochondria)
   Genes: ACADM or ACADS
   Evidence: PMID 2565344, 3035565 Closed in the default model.

134. Beta Oxidation of Long Chain Fatty Acid, EC 1.3.99.3
   7 CoA + 7 FAD + 7 H2O + 7 NAD+ + palmitoyl-CoA -> 8 acetyl-CoA + 7 FADH2 + 7 H+ + 7 NADH  (mitochondria)
   Genes: ACADM or ACADS
   Evidence: PMID 2565344, 3035565 Closed in the default model.

135. Beta Oxidation of Long Chain Fatty Acid, EC 4.2.1.74
   4 CoA + 4 FAD + 4 H2O + 4 NAD+ + palmitoyl-CoA -> 4 acetyl-CoA + 4 FADH2 + 4 H+ + 4 NADH + octanoyl-CoA  (mitochondria)
   Genes: ACADM or ACADS Closed in the default model.

136. Trans-Hexadec-2-Enoyl Coenzyme A Reductase, EC 1.3.1.38
   NADP+ + palmitoyl-CoA -> (2E)-hexadecenoyl-CoA + H+ + NADPH  (mitochondria)
   Genes: PECR or MECR
   Evidence: PMID 12654921 Closed in the default model.

137. Palmitoyl Coenzyme A:Oxygen 2-Oxidoreductase, EC 1.3.99.3
   palmitoyl-CoA + ubiquinone -> (2E)-hexadecenoyl-CoA + ubiquinol  (mitochondria)
   Genes: ACADVL or ACOX3 or ACADL or ACADM or ACOX1
   Evidence: PMID 17603022, 1774065, 3597357, 6240978, 7876265 Closed in the default model.

138. Fatty Acid Beta Oxidation (C16->C14), Mitochondrial
   CoA + FAD + H2O + NAD+ + palmitoyl-CoA -> acetyl-CoA + FADH2 + H+ + myristoyl-CoA + NADH  (mitochondria)
   Genes: ACADVL and HADHA and HADHB
   Evidence: PMID 20195903, 20490924, 17143551

139. Beta Oxidation of Long Chain Fatty Acid, EC 1.3.99.3
   6 CoA + 6 FAD + 6 H2O + myristoyl-CoA + 6 NAD+ -> 7 acetyl-CoA + 6 FADH2 + 6 H+ + 6 NADH  (mitochondria)
   Genes: ACADM or ACADS
   Evidence: PMID 2565344 Closed in the default model.

140. Trans-Tetradec-2-Enoyl Coenzyme A Reductase, EC 1.3.1.38
   myristoyl-CoA + NADP+ <-> (2E)-tetradecenoyl-CoA + H+ + NADPH  (mitochondria)
   Genes: PECR or MECR
   Evidence: PMID 12654921

141. Acyl-CoA Oxidase, EC 1.3.3.6
   myristoyl-CoA + ubiquinone -> (2E)-tetradecenoyl-CoA + ubiquinol  (mitochondria)
   Genes: ACOX3 or ACOX1
   Evidence: PMID 17603022, 1774065, 3597357, 6240978, 7876265 Closed in the default model.

142. Fatty Acid Beta Oxidation (C14->C12), Mitochondrial
   CoA + FAD + H2O + myristoyl-CoA + NAD+ -> acetyl-CoA + FADH2 + H+ + lauroyl-CoA + NADH  (mitochondria)
   Genes: ACADVL and HADHA and HADHB
   Evidence: PMID 20195903, 20490924, 17143551

143. Trans-Dodec-2-Enoyl Coenzyme A Reductase, EC 1.3.1.38
   lauroyl-CoA + NADP+ -> (2E)-dodecenoyl-CoA + H+ + NADPH  (mitochondria)
   Genes: PECR or MECR
   Evidence: PMID 12654921 Closed in the default model.

144. Acyl-CoA Oxidase, EC 1.3.3.6
   lauroyl-CoA + ubiquinone -> (2E)-dodecenoyl-CoA + ubiquinol  (mitochondria)
   Genes: ACOX3 or ACOX1
   Evidence: PMID 17603022, 1774065, 3597357, 6240978, 7876265 Closed in the default model.

145. Fatty Acid Beta Oxidation (C12->C10), Mitochondrial
   CoA + FAD + H2O + lauroyl-CoA + NAD+ -> acetyl-CoA + decanoyl-CoA + FADH2 + H+ + NADH  (mitochondria)
   Genes: ACADM and ECHS1 and HADH and ACAA2
   Evidence: PMID 20195903, 20490924, 17143551

146. Trans-Dec-2-Enoyl Coenzyme A Reductase, EC 1.3.1.38
   decanoyl-CoA + NADP+ <-> (2E)-decenoyl-CoA + H+ + NADPH  (mitochondria)
   Genes: PECR or MECR
   Evidence: PMID 12654921

147. Fatty Acid Beta Oxidation (C10:1->C8), Mitochondrial
   (2E)-decenoyl-CoA + CoA + H2O + NAD+ -> acetyl-CoA + H+ + NADH + octanoyl-CoA  (mitochondria)
   Genes: ECHS1 and HADH and ACAA2
   Evidence: PMID 20195903, 20490924, 17143551

148. Acyl-CoA Oxidase, EC 1.3.3.6
   decanoyl-CoA + ubiquinone -> (2E)-decenoyl-CoA + ubiquinol  (mitochondria)
   Genes: ACOX3 or ACOX1
   Evidence: PMID 17603022, 1774065, 3597357, 6240978, 7876265 Closed in the default model.

149. Fatty Acid Beta Oxidation (C10->Ohc10), Mitochondrial
   decanoyl-CoA + FAD + H2O -> (S)-hydroxydecanoyl-CoA + FADH2  (mitochondria)
   Genes: ACADM and ECHS1
   Evidence: PMID 1730577, 1912723, 7318031

150. Transport of (S)-3-Hydroxydecanoyl Coenzyme A from Mitochondria into the Cytosol
   (S)-hydroxydecanoyl-CoA [mitochondria] <-> (S)-hydroxydecanoyl-CoA [cytosol]
   Genes: DBI
   Evidence: PMID 20511713, 11859412, 16908521, 8001684

151. Fatty Acid Beta Oxidation (C10->C8), Mitochondrial
   CoA + decanoyl-CoA + FAD + H2O + NAD+ -> acetyl-CoA + FADH2 + H+ + NADH + octanoyl-CoA  (mitochondria)
   Genes: ACADM and ECHS1 and HADH and ACAA2
   Evidence: PMID 20195903, 20490924, 17143551

152. Fatty Acid Beta Oxidation (C12->Ohc12), Mitochondrial
   FAD + H2O + lauroyl-CoA -> (S)-3-hydroxydodecanoyl-CoA + FADH2  (mitochondria)
   Genes: ACADM and ECHS1
   Evidence: PMID 1730577

153. Transport of (S)-3-Hydroxydodecanoyl Coenzyme A from Mitochondria into the Cytosol
   (S)-3-hydroxydodecanoyl-CoA [mitochondria] <-> (S)-3-hydroxydodecanoyl-CoA [cytosol]
   Genes: DBI
   Evidence: PMID 20511713, 11859412, 16908521, 8001684

154. Fatty Acid Beta Oxidation (C14->C14Oh), Mitochondrial
   FAD + H2O + myristoyl-CoA -> (S)-3-hydroxytetradecanoyl-CoA + FADH2  (mitochondria)
   Genes: ACADVL and HADHA
   Evidence: PMID 11427448

155. Transport of (S)-3-Hydroxytetradecanoyl Coenzyme A from Mitochondria into the Cytosol
   (S)-3-hydroxytetradecanoyl-CoA [mitochondria] <-> (S)-3-hydroxytetradecanoyl-CoA [cytosol]
   Genes: DBI
   Evidence: PMID 20511713, 11859412, 16908521, 8001684

156. Fatty Acid Beta Oxidation (C16->C16Oh), Mitochondrial
   FAD + H2O + palmitoyl-CoA -> FADH2 + 3-Hydroxyhexadecanoyl Coenzyme A  (mitochondria)
   Genes: ACADVL and HADHA
   Evidence: PMID 9510849, 10657369

157. Transport of 3-Hydroxyhexadecanoylcoa from Mitochondria into the Cytosol
   3-Hydroxyhexadecanoyl Coenzyme A [mitochondria] <-> 3-Hydroxyhexadecanoyl Coenzyme A [cytosol]
   Genes: DBI
   Evidence: PMID 20511713, 11859412, 16908521, 8001684

158. Fatty Acid Beta Oxidation (C18->C18Oh), Mitochondrial
   FAD + H2O + stearoyl-CoA -> FADH2 + (S)-3-Hydroxyoctadecanoyl Coenzyme A  (mitochondria)
   Genes: ACADVL and HADHA
   Evidence: PMID 11751554

159. Transport of (S)-3-Hydroxyoctadecanoyl Coenzyme A from Mitochondria into the Cytosol
   (S)-3-Hydroxyoctadecanoyl Coenzyme A [mitochondria] <-> (S)-3-Hydroxyoctadecanoyl Coenzyme A [cytosol]
   Genes: DBI
   Evidence: PMID 20511713, 11859412, 16908521, 8001684

160. Beta Oxidation of Fatty Acid, EC 4.2.1.74
   CoA + dihomo-gamma-linolenoyl-CoA + FAD + H2O + NAD+ -> acetyl-CoA + FADH2 + gamma-linolenoyl-CoA + H+ + NADH  (mitochondria)
   Genes: ACADM or ACADS Closed in the default model.

Subsystem: Fatty acid oxidation